Organism: Pseudomonas aeruginosa
Category: Metabolite Pathway / Metabolic
Propagated by homology from SMP0001378

## Steps
1. Dihydroxyacetone phosphate + Hydrogen Ion + NADPH => NADP + Glycerol 3-phosphate; catalysed by glycerol-3-phosphate dehydrogenase (aerobic); EC 1.1.1.94
2. CDP-DG(16:1(9Z)/16:1(9Z)) + Glycerol 3-phosphate => Cytidine monophosphate + PGP(16:1(9Z)/16:1(9Z)) + Hydrogen Ion; EC 2.7.8.5
3. PGP(16:1(9Z)/16:1(9Z)) + Water => PG(16:1(9Z)/16:1(9Z)) + Phosphate; catalysed by phosphatidylglycerophosphatase
4. PG(16:0/18:1(9Z)) + PG(16:1(9Z)/16:1(9Z)) => Glycerol + CL(16:0/18:1(9Z)/16:1(9Z)/16:1(9Z)); catalysed by cardiolipin synthase (clsA); EC 2.7.8.-
5. acyl-[acp] + Glycerol 3-phosphate => a holo-[acyl-carrier protein] + LPA(16:0/0:0); catalysed by Glycerol-3-phosphate acyltransferase (plsB); EC 2.3.1.15
6. LPA(16:0/0:0) + acyl-[acp] => PA(16:0/18:1(9Z)) + a holo-[acyl-carrier protein]; EC 2.3.1.51
7. PA(16:0/18:1(9Z)) + Cytidine triphosphate + Hydrogen Ion => CDP-DG(16:0/18:1(9Z)) + Pyrophosphate
8. CDP-DG(16:0/18:1(9Z)) + L-Serine => Cytidine monophosphate + PS(16:0/18:1(9Z)) + Hydrogen Ion
9. PS(16:0/18:1(9Z)) + Hydrogen Ion => Carbon dioxide + PE(16:0/18:1(9Z)); catalysed by Phosphatidylserine decarboxylase proenzyme (psd)
10. PG(16:1(9Z)/16:1(9Z)) + PE(16:0/18:1(9Z)) => Ethanolamine + CL(16:0/18:1(9Z)/16:1(9Z)/16:1(9Z))
11. Oleoyl-CoA + LPA(16:0/0:0) => Coenzyme A + PA(16:0/18:1(9Z))
12. Palmityl-CoA + Glycerol 3-phosphate => Coenzyme A + LPA(16:0/0:0); catalysed by Glycerol-3-phosphate acyltransferase (plsB)

## Linked pathways
Glycolysis and Pyruvate Dehydrogenase (SMP0000807) via Dihydroxyacetone phosphate

## Proteins
Cardiolipin synthase A (clsA, B7V5T6); acyl-[acp]; Phosphatidylserine decarboxylase proenzyme (psd, A6VD70); Glycerol-3-phosphate acyltransferase (plsB, B7V2U0)

## Metabolites
CDP-DG(16:0/18:1(9Z)); CDP-DG(16:1(9Z)/16:1(9Z)); CL(16:0/18:1(9Z)/16:1(9Z)/16:1(9Z)); Carbon dioxide; Coenzyme A; Cytidine monophosphate; Cytidine triphosphate; Dihydroxyacetone phosphate; Ethanolamine; Glycerol; Glycerol 3-phosphate; Hydrogen Ion; L-Serine; LPA(16:0/0:0); NADP; NADPH; Oleoyl-CoA; PA(16:0/18:1(9Z)); PE(16:0/18:1(9Z)); PG(16:0/18:1(9Z)); PG(16:1(9Z)/16:1(9Z)); PGP(16:1(9Z)/16:1(9Z)); PS(16:0/18:1(9Z)); Palmityl-CoA; Phosphate; Pyrophosphate; Water; a holo-[acyl-carrier protein]

## Description
Phospholipids are membrane components in P. aeruginosa. All phospholipids contain sn-glycerol-3-phosphate esterified with fatty acids at the sn-1 and sn-2 positions. The reaction starts from a glycerone phosphate (dihydroxyacetone phosphate) produced in glycolysis. The glycerone phosphate is transformed into an sn-glycerol 3-phosphate (glycerol 3 phosphate) by NADPH-driven glycerol-3-phosphate dehydrogenase. sn-Glycerol 3-phosphate is transformed to a 1-acyl-sn-glycerol 3-phosphate (lysophosphatidic acid). This can be achieved by an sn-glycerol-3-phosphate acyltransferase that interacts either with a long-chain acyl-CoA or with an acyl-[acp]. The 1-acyl-sn-glycerol 3-phosphate is transformed into a 1,2-diacyl-sn-glycerol 3-phosphate (phosphatidic acid) through a 1-acylglycerol-3-phosphate O-acyltransferase. This compound is then converted into a CPD-diacylglycerol through a CTP phosphatidate cytididyltransferase. CPD-diacylglycerol can be transformed either into an L-1-phosphatidylserine or an L-1-phosphatidylglycerol-phosphate through a phosphatidylserine synthase or a phosphatidylglycerophosphate synthase, respectively. The L-1-phosphatidylserine transforms into L-1-phosphatidylethanolamine through a phosphatidylserine decarboxylase. On the other hand, L-1-phosphatidylglycerol-phosphate gets transformed into an L-1-phosphatidyl-glycerol through a phosphatidylglycerophosphatase. These 2 products combine to produce a cardiolipin and an ethanolamine. The L-1 phosphatidyl-glycerol can also interact with cardiolipin synthase resulting in a glycerol and a cardiolipin.

## References
PMID 17038190, PMID 28767643, PMID 8654980, PMID 10984043, PMID 19047519

Pathway: Phospholipid Biosynthesis CL(16:0/18:1(9Z)/16:1(9Z)/16:1(9Z)) (SMP0121689, PW122997)